Cecum.out.p_ctg.gfa.seq.fa.len.circular.fa.120 (ParkinsonLab/ChickenGIT_modeling): palmitoleate biosynthesis I (from (5Z)-dodec-5-enoate)
Organism: an organism or community that the file does not name
51 reactions and 6 genes.

1. Dodecanoyl-[acyl-carrier protein]:malonyl-CoA C-acyltransferase(decarboxylating, oxoacyl- and enoyl-reducing), EC 2.3.1.85, 2.3.1.86
   H+ + NADH + (2E)-Dodecenoyl-[acp] -> NAD + Dodecanoyl-ACP  (cytosol)
   Genes: Cecum_out_p_ctg_gfa_seq_fa_len_circular__190660_189896 or Cecum_out_p_ctg_gfa_seq_fa_len_circular__73314_72046

2. dodecanoyl-[acyl-carrier-protein]:malonyl-[acyl-carrier-protein] C-acyltransferase (decarboxylating), EC 2.3.1.179, 2.3.1.41
   H+ + Dodecanoyl-ACP + Malonyl-acyl-carrierprotein- -> CO2 + 3-oxotetradecanoyl-acp + ACP  (cytosol)
   Genes: Cecum_out_p_ctg_gfa_seq_fa_len_circular__195841_194612 or Cecum_out_p_ctg_gfa_seq_fa_len_circular__198476_197550 or Cecum_out_p_ctg_gfa_seq_fa_len_circular__73314_72046

3. Dodecanoyl-[acyl-carrier-protein] hydrolase, EC 3.1.2.21
   H2O + Dodecanoyl-ACP -> H+ + ACP + ddca  (cytosol)
   Genes: Cecum_out_p_ctg_gfa_seq_fa_len_circular__1487018_1489249 or Cecum_out_p_ctg_gfa_seq_fa_len_circular__741189_743138

4. (3R)-3-Hydroxybutanoyl-[acyl-carrier-protein] hydro-lyase, EC 4.2.1.59, 4.2.1.58, 4.2.1.60, 4.2.1.61
   (R)-3-Hydroxybutanoyl-[acyl-carrier protein] -> H2O + But-2-enoyl-[acyl-carrier protein]  (cytosol)

5. Butyryl-[acyl-carrier protein]:malonyl-CoA C-acyltransferase(decarboxylating, oxoacyl- and enoyl-reducing), EC 2.3.1.85, 2.3.1.86
   H+ + NADH + But-2-enoyl-[acyl-carrier protein] -> NAD + Butyryl-ACP  (cytosol)
   Genes: Cecum_out_p_ctg_gfa_seq_fa_len_circular__190660_189896 or Cecum_out_p_ctg_gfa_seq_fa_len_circular__73314_72046

6. butyryl-[acyl-carrier protein]:malonyl-[acyl-carrier-protein] C-acyltransferase (decarboxylating), EC 2.3.1.179, 2.3.1.41
   H+ + Butyryl-ACP + Malonyl-acyl-carrierprotein- -> CO2 + 3-Oxohexanoyl-[acp] + ACP  (cytosol)
   Genes: Cecum_out_p_ctg_gfa_seq_fa_len_circular__195841_194612 or Cecum_out_p_ctg_gfa_seq_fa_len_circular__198476_197550 or Cecum_out_p_ctg_gfa_seq_fa_len_circular__73314_72046

7. 3-hydroxyacyl-[acyl-carrier-protein] dehydratase (n-C4:0), EC 4.2.1.59, 4.2.1.58, 4.2.1.60, 4.2.1.61
   (R)-3-Hydroxyacyl-[acyl-carrier protein] <-> H2O + But-2-enoyl-[acyl-carrier protein]  (cytosol)

8. (3R)-3-Hydroxybutanoyl-[acyl-carrier-protein] hydro-lyase, EC 2.3.1.85, 2.3.1.86
   D-3-Hydroxyhexanoyl-[acp] <-> H2O + (2E)-Hexenoyl-[acp]  (cytosol)
   Genes: Cecum_out_p_ctg_gfa_seq_fa_len_circular__73314_72046

9. Hexanoyl-[acyl-carrier protein]:malonyl-CoA C-acyltransferase(decarboxylating, oxoacyl- and enoyl-reducing), EC 2.3.1.85, 2.3.1.86
   H+ + NADH + (2E)-Hexenoyl-[acp] -> NAD + Hexanoyl-ACP  (cytosol)
   Genes: Cecum_out_p_ctg_gfa_seq_fa_len_circular__190660_189896 or Cecum_out_p_ctg_gfa_seq_fa_len_circular__73314_72046

10. hexanoyl-[acyl-carrier protein]:malonyl-[acyl-carrier-protein] C-acyltransferase (decarboxylating), EC 2.3.1.179, 2.3.1.41
   H+ + Hexanoyl-ACP + Malonyl-acyl-carrierprotein- -> CO2 + 3-oxooctanoyl-acp + ACP  (cytosol)
   Genes: Cecum_out_p_ctg_gfa_seq_fa_len_circular__195841_194612 or Cecum_out_p_ctg_gfa_seq_fa_len_circular__198476_197550 or Cecum_out_p_ctg_gfa_seq_fa_len_circular__73314_72046

11. (3R)-3-Hydroxypalmitoyl-[acyl-carrier-protein] hydro-lyase, EC 2.3.1.85, 2.3.1.86
   R-3-hydroxypalmitoyl-acyl-carrierprotein- <-> H2O + (2E)-Hexadecenoyl-[acp]  (cytosol)
   Genes: Cecum_out_p_ctg_gfa_seq_fa_len_circular__73314_72046

12. Hexadecanoyl-[acyl-carrier protein]:malonyl-CoA C-acyltransferase(decarboxylating, oxoacyl- and enoyl-reducing), EC 2.3.1.85, 2.3.1.86
   H+ + NADH + (2E)-Hexadecenoyl-[acp] -> NAD + hexadecanoyl-acp  (cytosol)
   Genes: Cecum_out_p_ctg_gfa_seq_fa_len_circular__190660_189896 or Cecum_out_p_ctg_gfa_seq_fa_len_circular__73314_72046

13. trans hexadecenoyl-[acp] reductase, EC 1.3.1.9
   H+ + NADH + (2E)-Hexadecenoyl-[acp] -> NAD + Palmitoyl-ACP  (cytosol)
   Genes: Cecum_out_p_ctg_gfa_seq_fa_len_circular__190660_189896

14. 3-oxoacyl-[acyl-carrier-protein] synthase (n-C18:0), EC 2.3.1.179, 2.3.1.41
   H+ + Malonyl-acyl-carrierprotein- + Palmitoyl-ACP -> CO2 + ACP + 3-Oxooctadecanoyl-[acyl-carrier protein]  (cytosol)
   Genes: Cecum_out_p_ctg_gfa_seq_fa_len_circular__195841_194612

15. (3R)-3-Hydroxybutanoyl-[acyl-carrier-protein] hydro-lyase, EC 2.3.1.85, 2.3.1.86
   (R)-3-Hydroxydecanoyl-[acyl-carrier protein] <-> H2O + (2E)-Decenoyl-[acp]  (cytosol)
   Genes: Cecum_out_p_ctg_gfa_seq_fa_len_circular__73314_72046

16. Decanoyl-[acyl-carrier protein]:malonyl-CoA C-acyltransferase(decarboxylating, oxoacyl- and enoyl-reducing), EC 2.3.1.85, 2.3.1.86
   H+ + NADH + (2E)-Decenoyl-[acp] -> NAD + Decanoyl-ACP  (cytosol)
   Genes: Cecum_out_p_ctg_gfa_seq_fa_len_circular__190660_189896 or Cecum_out_p_ctg_gfa_seq_fa_len_circular__73314_72046

17. Decanoyl-[acyl-carrier protein]:malonyl-[acyl-carrier-protein] C-acyltransferase (decarboxylating), EC 2.3.1.179, 2.3.1.41
   H+ + Decanoyl-ACP + Malonyl-acyl-carrierprotein- -> CO2 + 3-oxododecanoyl-acp + ACP  (cytosol)
   Genes: Cecum_out_p_ctg_gfa_seq_fa_len_circular__195841_194612 or Cecum_out_p_ctg_gfa_seq_fa_len_circular__198476_197550 or Cecum_out_p_ctg_gfa_seq_fa_len_circular__73314_72046

18. fatty-acyl-ACP hydrolase, EC 3.1.2.14
   H2O + Decanoyl-ACP -> H+ + ACP + Decanoate  (cytosol)

19. (3R)-3-Hydroxybutanoyl-[acyl-carrier-protein] hydro-lyase, EC 2.3.1.85, 2.3.1.86
   (R)-3-Hydroxyoctanoyl-[acyl-carrier protein] -> H2O + (2E)-Octenoyl-[acp]  (cytosol)
   Genes: Cecum_out_p_ctg_gfa_seq_fa_len_circular__73314_72046

20. Octanoyl-[acyl-carrier protein]:malonyl-CoA C-acyltransferase(decarboxylating, oxoacyl- and enoyl-reducing), EC 2.3.1.85, 2.3.1.86
   H+ + NADH + (2E)-Octenoyl-[acp] -> NAD + Octanoyl-ACP  (cytosol)
   Genes: Cecum_out_p_ctg_gfa_seq_fa_len_circular__190660_189896 or Cecum_out_p_ctg_gfa_seq_fa_len_circular__73314_72046

21. Octanoyl-[acyl-carrier protein]:malonyl-[acyl-carrier-protein] C-acyltransferase (decarboxylating), EC 2.3.1.179, 2.3.1.41
   H+ + Octanoyl-ACP + Malonyl-acyl-carrierprotein- -> CO2 + 3-oxodecanoyl-acp + ACP  (cytosol)
   Genes: Cecum_out_p_ctg_gfa_seq_fa_len_circular__195841_194612 or Cecum_out_p_ctg_gfa_seq_fa_len_circular__198476_197550 or Cecum_out_p_ctg_gfa_seq_fa_len_circular__73314_72046

22. fatty-acyl-ACP hydrolase, EC 3.1.2.14
   H2O + Octanoyl-ACP -> H+ + ACP + octanoate  (cytosol)

23. (3R)-3-Hydroxypalmitoyl-[acyl-carrier-protein] hydro-lyase, EC 2.3.1.85, 2.3.1.86
   HMA <-> H2O + (2E)-Tetradecenoyl-[acp]  (cytosol)
   Genes: Cecum_out_p_ctg_gfa_seq_fa_len_circular__73314_72046

24. Tetradecanoyl-[acyl-carrier protein]:malonyl-CoA C-acyltransferase(decarboxylating, oxoacyl- and enoyl-reducing), EC 2.3.1.85, 2.3.1.86
   H+ + NADH + (2E)-Tetradecenoyl-[acp] -> NAD + Myristoyl-ACP  (cytosol)
   Genes: Cecum_out_p_ctg_gfa_seq_fa_len_circular__190660_189896 or Cecum_out_p_ctg_gfa_seq_fa_len_circular__73314_72046

25. Tetradecanoyl-[acyl-carrier protein]:malonyl-[acyl-carrier-protein] C-acyltransferase (decarboxylating), EC 2.3.1.179, 2.3.1.41
   H+ + Myristoyl-ACP + Malonyl-acyl-carrierprotein- -> CO2 + 3-oxohexadecanoyl-acp + ACP  (cytosol)
   Genes: Cecum_out_p_ctg_gfa_seq_fa_len_circular__195841_194612 or Cecum_out_p_ctg_gfa_seq_fa_len_circular__198476_197550 or Cecum_out_p_ctg_gfa_seq_fa_len_circular__73314_72046

26. fatty-acyl-ACP hydrolase, EC 3.1.2.14
   H2O + Myristoyl-ACP -> H+ + ACP + Myristic acid  (cytosol)

27. acyl-[acyl-carrier-protein]:NAD+ oxidoreductase, EC 1.3.1.9
   H+ + NADH + trans-2,3-Dehydroacyl-[acyl-carrier protein] -> NAD + Acyl-[acyl-carrier protein]  (cytosol)
   Genes: Cecum_out_p_ctg_gfa_seq_fa_len_circular__190660_189896

28. (3R)-3-Hydroxypalmitoyl-[acyl-carrier protein] hydro-lyase, EC 4.2.1.59, 4.2.1.58, 4.2.1.60, 4.2.1.61
   R-3-hydroxypalmitoyl-acyl-carrierprotein- <-> H2O + 2-Hexadecenoyl-[acyl-carrier protein]  (cytosol)

29. rxn07579, EC 1.3.1.9
   H+ + NADH + (2E)-Octadecenoyl-[acp] -> NAD + Stearoyl-[acyl-carrier protein]  (cytosol)
   Genes: Cecum_out_p_ctg_gfa_seq_fa_len_circular__190660_189896

30. RXN-9548, EC 3.1.2.14
   H2O + Stearoyl-[acyl-carrier protein] -> H+ + ACP + ocdca  (cytosol)

31. 3-hydroxyacyl-[acyl-carrier-protein] dehydratase (n-C12:1), EC 4.2.1.59, 4.2.1.58, 4.2.1.60, 4.2.1.61
   (R)-3-hydroxy-cis-dodec-5-enoyl-[acyl-carrier protein] -> H2O + trans-3-cis-5-dodecenoyl-[acyl-carrier protein]  (cytosol)

32. enoyl-[acyl-carrier-protein] reductase (NADH) (n-C12:1), EC 1.3.1.9
   H+ + NADH + trans-3-cis-5-dodecenoyl-[acyl-carrier protein] <-> NAD + cis-dodec-5-enoyl-[acyl-carrier protein]  (cytosol)
   Genes: Cecum_out_p_ctg_gfa_seq_fa_len_circular__190660_189896

33. 3-oxoacyl-[acyl-carrier-protein] synthase (n-C14:1), EC 2.3.1.179, 2.3.1.41
   H+ + Malonyl-acyl-carrierprotein- + cis-dodec-5-enoyl-[acyl-carrier protein] -> CO2 + ACP + 3-oxo-cis-myristol-7-eoyl-[acyl-carrier protein]  (cytosol)
   Genes: Cecum_out_p_ctg_gfa_seq_fa_len_circular__195841_194612

34. 3-hydroxyacyl-[acyl-carrier-protein] dehydratase (n-C14:1), EC 4.2.1.59, 4.2.1.58, 4.2.1.60, 4.2.1.61
   (R)-3-hydroxy-cis-myristol-7-eoyl-[acyl-carrier protein] -> H2O + trans-3-cis-7-myristoleoyl-[acyl-carrier protein]  (cytosol)

35. enoyl-[acyl-carrier-protein] reductase (NADH) (n-C14:1), EC 1.3.1.9
   H+ + NADH + trans-3-cis-7-myristoleoyl-[acyl-carrier protein] <-> NAD + Tetradecenoyl-ACP  (cytosol)
   Genes: Cecum_out_p_ctg_gfa_seq_fa_len_circular__190660_189896

36. 3-oxoacyl-[acyl-carrier-protein] synthase (n-C16:1), EC 2.3.1.179, 2.3.1.41
   H+ + Malonyl-acyl-carrierprotein- + Tetradecenoyl-ACP -> CO2 + ACP + 3-oxo-cis-palm-9-eoyl-[acyl-carrier protein]  (cytosol)
   Genes: Cecum_out_p_ctg_gfa_seq_fa_len_circular__195841_194612

37. 3-hydroxyacyl-[acyl-carrier-protein] dehydratase (n-C16:1), EC 4.2.1.59, 4.2.1.58, 4.2.1.60, 4.2.1.61
   (R)-3-hydroxy-cis-palm-9-eoyl-[acyl-carrier protein] -> H2O + trans-3-cis-9-palmitoleoyl-[acyl-carrier protein]  (cytosol)

38. enoyl-[acyl-carrier-protein] reductase (NADH) (n-C16:1), EC 1.3.1.9
   H+ + NADH + trans-3-cis-9-palmitoleoyl-[acyl-carrier protein] <-> NAD + Hexadecenoyl-ACP  (cytosol)
   Genes: Cecum_out_p_ctg_gfa_seq_fa_len_circular__190660_189896

39. 3-oxoacyl-[acyl-carrier-protein] synthase (n-C18:1), EC 2.3.1.179, 2.3.1.41
   H+ + Malonyl-acyl-carrierprotein- + Hexadecenoyl-ACP -> CO2 + ACP + 3-oxo-cis-vacc-11-enoyl-[acyl-carrier protein]  (cytosol)
   Genes: Cecum_out_p_ctg_gfa_seq_fa_len_circular__195841_194612

40. 3-hydroxyacyl-[acyl-carrier-protein] dehydratase (n-C18:0), EC 4.2.1.59, 4.2.1.58, 4.2.1.60, 4.2.1.61
   R-3-Hydroxyoctadecanoyl-acyl-carrierprotein- -> H2O + trans-octadec-2-enoyl-[acyl-carrier protein]  (cytosol)

41. 3-hydroxyacyl-[acyl-carrier-protein] dehydratase (n-C18:1), EC 4.2.1.59, 4.2.1.58, 4.2.1.60, 4.2.1.61
   (R)-3-hydroxy-cis-vacc-11-enoyl-[acyl-carrier protein] -> H2O + trans-3-cis-11-vacceoyl-[acyl-carrier protein]  (cytosol)

42. enoyl-[acyl-carrier-protein] reductase (NADH) (n-C18:1), EC 1.3.1.9
   H+ + NADH + trans-3-cis-11-vacceoyl-[acyl-carrier protein] <-> NAD + Octadecenoyl-ACP  (cytosol)
   Genes: Cecum_out_p_ctg_gfa_seq_fa_len_circular__190660_189896

43. 3-oxoacyl-[acyl-carrier-protein] synthase (n-C12:1), EC 2.3.1.179, 2.3.1.41
   H+ + Malonyl-acyl-carrierprotein- + cis-dec-3-enoyl-[acyl-carrier protein] -> CO2 + ACP + 3-oxo-cis-dodec-5-enoyl-[acyl-carrier protein]  (cytosol)
   Genes: Cecum_out_p_ctg_gfa_seq_fa_len_circular__195841_194612

44. fatty-acyl-ACP hydrolase, EC 3.1.2.14
   H2O + Octadecanoyl-ACP -> H+ + ACP + ocdca  (cytosol)

45. b-ketoacyl synthetase (Iso-C14:0), EC 2.3.1.179, 2.3.1.41
   12 H+ + 8 NADPH + 4 Malonyl-acyl-carrierprotein- + Iso-C6:0 ACP -> 4 H2O + 8 NADP + 4 CO2 + 4 ACP + Iso-C14:0 ACP  (cytosol)
   Genes: Cecum_out_p_ctg_gfa_seq_fa_len_circular__195841_194612

46. b-ketoacyl synthetase (Iso-C15:0), EC 2.3.1.179, 2.3.1.41
   12 H+ + 8 NADPH + 4 Malonyl-acyl-carrierprotein- + Iso-C7:0 ACP -> 4 H2O + 8 NADP + 4 CO2 + 4 ACP + iso-C15:0 ACP  (cytosol)
   Genes: Cecum_out_p_ctg_gfa_seq_fa_len_circular__195841_194612

47. b-ketoacyl synthetase (C15:0), EC 2.3.1.179, 2.3.1.41
   15 H+ + 10 NADPH + 5 Malonyl-acyl-carrierprotein- + Fatty Acid (n-C5:0 ACP) -> 5 H2O + 10 NADP + 5 CO2 + 5 ACP + pentadecanoyl-ACP (n-C15:0ACP)  (cytosol)
   Genes: Cecum_out_p_ctg_gfa_seq_fa_len_circular__195841_194612

48. b-ketoacyl synthetase (Iso-C16:0), EC 2.3.1.179, 2.3.1.41
   15 H+ + 10 NADPH + 5 Malonyl-acyl-carrierprotein- + Iso-C6:0 ACP -> 5 H2O + 10 NADP + 5 CO2 + 5 ACP + Iso-C16:0 ACP  (cytosol)
   Genes: Cecum_out_p_ctg_gfa_seq_fa_len_circular__195841_194612

49. b-ketoacyl synthetase (C17:0), EC 2.3.1.179, 2.3.1.41
   18 H+ + 12 NADPH + 6 Malonyl-acyl-carrierprotein- + Fatty Acid (n-C5:0 ACP) -> 6 H2O + 12 NADP + 6 CO2 + 6 ACP + heptadecanoyl-ACP (n-C17:0ACP)  (cytosol)
   Genes: Cecum_out_p_ctg_gfa_seq_fa_len_circular__195841_194612

50. MALONYL-ACPDECARBOX-RXN, EC 2.3.1.179, 2.3.1.41
   H+ + Malonyl-acyl-carrierprotein- -> CO2 + Acetyl-ACP  (cytosol)
   Genes: Cecum_out_p_ctg_gfa_seq_fa_len_circular__195841_194612

51. Acyl-[acyl-carrier-protein]:malonyl-[acyl-carrier-protein] C-acyltransferase (decarboxylating), EC 2.3.1.179, 2.3.1.41
   H+ + Malonyl-acyl-carrierprotein- + Acetyl-ACP -> CO2 + Acetoacetyl-ACP + ACP  (cytosol)
   Genes: Cecum_out_p_ctg_gfa_seq_fa_len_circular__195841_194612 or Cecum_out_p_ctg_gfa_seq_fa_len_circular__198476_197550 or Cecum_out_p_ctg_gfa_seq_fa_len_circular__73314_72046